# Cardiolipin Biosynthesis CL(i-13:0/i-17:0/i-17:0/a-15:0) (SMP0058706, PW059631)

Organism: Homo sapiens
Category: Disease

## Description
Cardiolipin (CL) is an important component of the inner mitochondrial membrane where it constitutes about 20% of the total lipid composition. It is essential for the optimal function of numerous enzymes that are involved in mitochondrial energy metabolism. (Wikipedia) Cardiolipin biosynthesis occurs mainly in the mitochondria, but there also exists an alternative synthesis route for CDP-diacylglycerol that takes place in the endoplasmic reticulum. This second route may supplement this pathway. All membrane-localized enzymes are coloured dark green in the image. First, dihydroxyacetone phosphate (or glycerone phosphate) from glycolysis is used by the cytosolic enzyme glycerol-3-phosphate dehydrogenase [NAD(+)] to synthesize sn-glycerol 3-phosphate. Second, the mitochondrial outer membrane enzyme glycerol-3-phosphate acyltransferase esterifies an acyl-group to the sn-1 position of sn-glycerol 3-phosphate to form 1-acyl-sn-glycerol 3-phosphate (lysophosphatidic acid or LPA). Third, the enzyme 1-acyl-sn-glycerol-3-phosphate acyltransferase converts LPA into phosphatidic acid (PA or 1,2-diacyl-sn-glycerol 3-phosphate) by esterifying an acyl-group to the sn-2 position of the glycerol backbone. PA is then transferred to the inner mitochondrial membrane to continue cardiolipin synthesis. Fourth, magnesium-dependent phosphatidate cytidylyltransferase catalyzes the conversion of PA into CDP-diacylglycerol. Fifth, CDP-diacylglycerol--glycerol-3-phosphate 3-phosphatidyltransferase synthesizes phosphatidylglycerophosphate (PGP). Sixth, phosphatidylglycerophosphatase and protein-tyrosine phosphatase dephosphorylates PGP to form phosphatidylglycerol (PG). Last, cardiolipin synthase catalyzes the synthesis of cardiolipin by transferring a phosphatidyl group from a second CDP-diacylglycerol to PG. It requires a divalent metal cation cofactor. Newly synthesized cardiolipins undergo remodeling, a process carried out by the enzyme tafazzin. A mutated tafazzin gene disrupts this post-synthetic remodeling and causes Barth syndrome (BTHS), an X-linked human disease (PMID: 16973164). BTHS patients seem to lack acyl specificity and consequently, many potential cardiolipin species can exist (PMID: 16226238).

## Proteins
Phosphatidate cytidylyltransferase 2 (CDS2, O95674); Cardiolipin synthase (CRLS1, Q9UJA2); CDP-diacylglycerol--glycerol-3-phosphate 3-phosphatidyltransferase, mitochondrial (PGS1, Q32NB8); Glycerol-3-phosphate acyltransferase 1, mitochondrial (GPAM, Q9HCL2); Glycerol-3-phosphate dehydrogenase [NAD(+)], cytoplasmic (GPD1, P21695); Phosphatidylglycerophosphatase and protein-tyrosine phosphatase 1 (PTPMT1, Q8WUK0); 1-acyl-sn-glycerol-3-phosphate acyltransferase epsilon (AGPAT5, Q9NUQ2)

## Metabolites
CDP-DG(i-13:0/i-17:0); CDP-DG(i-17:0/a-15:0); CL(i-13:0/i-17:0/i-17:0/a-15:0); Coenzyme A; Cytidine monophosphate; Cytidine triphosphate; Dihydroxyacetone phosphate; Glycerol 3-phosphate; Hydrogen Ion; Isoheptadecanoyl-CoA; Isotridecanoyl-CoA; LPA(i-13:0/0:0); NAD; NADH; PA(i-13:0/i-17:0); PG(i-13:0/i-17:0); PGP(i-13:0/i-17:0); Phosphate; Pyrophosphate; Water

## Steps
1. NADH + Dihydroxyacetone phosphate + Hydrogen Ion => NAD + Glycerol 3-phosphate; catalyst: Glycerol-3-phosphate dehydrogenase [NAD(+)], cytoplasmic (GPD1)
2. Isotridecanoyl-CoA + Glycerol 3-phosphate => Coenzyme A + LPA(i-13:0/0:0); catalyst: Glycerol-3-phosphate acyltransferase 1, mitochondrial (GPAM)
3. LPA(i-13:0/0:0) + Isoheptadecanoyl-CoA => Coenzyme A + PA(i-13:0/i-17:0); catalyst: 1-acyl-sn-glycerol-3-phosphate acyltransferase epsilon (AGPAT5)
4. Cytidine triphosphate + PA(i-13:0/i-17:0) => CDP-DG(i-13:0/i-17:0) + Pyrophosphate; catalyst: Phosphatidate cytidylyltransferase 2 (CDS2); EC 2.7.7.41
5. CDP-DG(i-13:0/i-17:0) + Glycerol 3-phosphate => Cytidine monophosphate + PGP(i-13:0/i-17:0); catalyst: CDP-diacylglycerol--glycerol-3-phosphate 3-phosphatidyltransferase, mitochondrial (PGS1); EC 2.7.8.5
6. Water + PGP(i-13:0/i-17:0) => PG(i-13:0/i-17:0) + Phosphate; catalyst: Phosphatidylglycerophosphatase and protein-tyrosine phosphatase 1 (PTPMT1)
7. PG(i-13:0/i-17:0) + CDP-DG(i-17:0/a-15:0) => Cytidine monophosphate + CL(i-13:0/i-17:0/i-17:0/a-15:0); catalyst: Cardiolipin synthase (CRLS1)

## Linked pathways
Glycolysis via Dihydroxyacetone phosphate

## References
PMID 16678169, PMID 21173190, PMID 22409430, PMID 18238778, PMID 16460752, PMID 24549054, PMID 7772607, PMID 14702039, PMID 17974005